Cardiolipin Biosynthesis CL(14:0/14:0/i-14:0/15:0) (SMP0199191)

Organism: Homo sapiens
Category: Metabolite Pathway / Metabolic

Reactions among these elements:
1. Dihydroxyacetone phosphate + NADH => Glycerol 3-phosphate + NAD; catalysed by Glycerol-3-phosphate dehydrogenase [NAD(+)], cytoplasmic (GPD1)
2. CDP-DG(14:0/14:0) + Glycerol 3-phosphate => PGP(14:0/14:0) + Cytidine monophosphate; catalysed by CDP-diacylglycerol--glycerol-3-phosphate 3-phosphatidyltransferase, mitochondrial
3. Tetradecanoyl-CoA  + Glycerol 3-phosphate => Coenzyme A + LysoPA(14:0/0:0); catalysed by Glycerol-3-phosphate acyltransferase (GPAM), glycerol-3-phosphate acyltransferase
4. LysoPA(14:0/0:0) + Tetradecanoyl-CoA  => Coenzyme A + PA(14:0/14:0); catalysed by 1-Acyl-sn-glycerol-3-phosphate acyltransferase epsilon

Proteins:
Glycerol-3-phosphate dehydrogenase [NAD(+)], cytoplasmic (GPD1, P21695); 1-Acyl-sn-glycerol-3-phosphate acyltransferase epsilon (AGPAT5, Q9NUQ2); Phosphatidate cytidylyltransferase 2 (CDS2, O95674); CDP-diacylglycerol--glycerol-3-phosphate 3-phosphatidyltransferase, mitochondrial (PGS1, Q32NB8); Phosphatidylglycerophosphatase and protein-tyrosine phosphatase 1 (PTPMT1, Q8WUK0); Cardiolipin synthase (CRLS1, Q9UJA2); Glycerol-3-phosphate acyltransferase

Genes in the diagram:
GPAM

Metabolites:
CDP-DG(14:0/14:0); Coenzyme A; Cytidine monophosphate; Cytidine triphosphate; Dihydroxyacetone phosphate; Glycerol 3-phosphate; Hydrogen Ion; LysoPA(14:0/0:0); NAD; NADH; PA(14:0/14:0); PG(16:0/16:0); PGP(14:0/14:0); Phosphate; Pyrophosphate; Tetradecanoyl-CoA ; Water

Summary:
Cardiolipin (CL) is an important component of the inner mitochondrial membrane where it constitutes about 20% of the total lipid composition. It is essential for the optimal function of numerous enzymes that are involved in mitochondrial energy metabolism (Wikipedia). Cardiolipin biosynthesis occurs mainly in the mitochondria, but there also exists an alternative synthesis route for CDP-diacylglycerol that takes place in the endoplasmic reticulum. This second route may supplement this pathway. All membrane-localized enzymes are coloured dark green in the image. First, dihydroxyacetone phosphate (or glycerone phosphate) from glycolysis is used by the cytosolic enzyme glycerol-3-phosphate dehydrogenase [NAD(+)] to synthesize sn-glycerol 3-phosphate. Second, the mitochondrial outer membrane enzyme glycerol-3-phosphate acyltransferase esterifies an acyl-group to the sn-1 position of sn-glycerol 3-phosphate to form 1-acyl-sn-glycerol 3-phosphate (lysophosphatidic acid or LPA). Third, the enzyme 1-acyl-sn-glycerol-3-phosphate acyltransferase converts LPA into phosphatidic acid (PA or 1,2-diacyl-sn-glycerol 3-phosphate) by esterifying an acyl-group to the sn-2 position of the glycerol backbone. PA is then transferred to the inner mitochondrial membrane to continue cardiolipin synthesis. Fourth, magnesium-dependent phosphatidate cytidylyltransferase catalyzes the conversion of PA into CDP-diacylglycerol. Fifth, CDP-diacylglycerol--glycerol-3-phosphate 3-phosphatidyltransferase synthesizes phosphatidylglycerophosphate (PGP). Sixth, phosphatidylglycerophosphatase and protein-tyrosine phosphatase dephosphorylates PGP to form phosphatidylglycerol (PG). Last, cardiolipin synthase catalyzes the synthesis of cardiolipin by transferring a phosphatidyl group from a second CDP-diacylglycerol to PG. It requires a divalent metal cation cofactor.

References:
PMID 16678169, PMID 21173190, PMID 22409430, PMID 16460752, PMID 24549054, PMID 7772607, PMID 14702039, PMID 17974005